Glutamate Metabolism in Escherichia coli str. K-12 substr. MG1655
Subsystem of lacAnaerobicNH4 (SBRG/MetPath), a genome-scale metabolic model of Escherichia coli str. K-12 substr. MG1655. It holds 6 reactions and 11 genes.

- L-Glutamine + H2O -> L-Glutamate + Ammonium in the periplasm. Glutaminase (EC 1.4.1.13, 1.4.7.1, 3.5.1.2), encoded by ansB.
- ATP + L-Glutamate + Ammonium -> ADP + L-Glutamine + H+ + Phosphate in the cytosol. Glutamine synthetase (EC 6.3.1.2), encoded by glnA or puuA.
- L-Glutamine + H2O -> L-Glutamate + Ammonium in the cytosol. Glutaminase (EC 1.4.1.13, 1.4.7.1, 3.5.1.2), encoded by pabB or glsA or glsB.
- L-Glutamate + H+ -> 4-Aminobutanoate + CO2 in the cytosol. Glutamate Decarboxylase (EC 4.1.1.15), encoded by gadA or gadB.
- L-Glutamate + H2O + NADP+ <-> 2-Oxoglutarate + H+ + NADPH + Ammonium in the cytosol. Glutamate dehydrogenase (NADP) (EC 1.4.1.13, 1.4.1.3, 1.4.1.4), encoded by gdhA.
- 2-Oxoglutarate + L-Glutamine + H+ + NADPH -> 2 L-Glutamate + NADP+ in the cytosol. Glutamate synthase (NADPH) (EC 1.4.1.13), encoded by gltB and gltD.

Genes: glnA, puuA, gadA, gadB, gdhA, pabB, glsA, glsB, ansB, gltB, gltD